AGORA2 Escherichia coli DEC8C: Sphingolipid metabolism
Organism: Escherichia coli DEC8C
9 reactions and 5 genes.

- N-Acetyl-D-galactosaminyl-1,4-beta-N-acetylneuraminyl-2,3-alpha-D- galactosyl-1,4-beta-D-glucosylceramide + H2O <-> N-acetylneuraminate + GA2 in the cytosol. N-Acetyl-D-galactosaminyl-(N-acetylneuraminyl)-D-galactosyl-D-glucosylceramide Hydrolase, encoded by WP_000871517.1.
- beta-D-Galactosyl-1,4-beta-D-glucosylceramide + N-acetylneuraminate <-> alpha-N-acetylneuraminosyl-(2->3)-beta-D-galactosyl-(1->4)-beta-D-glucosylceramide(1-) + H2O in the cytosol. (N-Acetylneuraminyl)-D-galactosyl-D-glucosylceramide hydrolase, encoded by WP_000871517.1.
- beta-D-Galactosyl-1,4-beta-D-glucosylceramide + H2O <-> D-Galactose + D-glucosyl-N-acylsphingosine in the cytosol. beta-D-Galactosyl-1,4-beta-D-glucosylceramide galactohydrolase, encoded by ECDEC8C_RS02645.
- beta-D-Galactosyl-1,4-beta-D-glucosylceramide + H2O <-> beta D-Galactose + D-glucosyl-N-acylsphingosine in the cytosol. beta-D-Galactosyl-1,4-beta-D-glucosylceramide galactohydrolase, encoded by ECDEC8C_RS02645.
- N-acetylneuraminosyl-D-galactosyl-N-acetyl-D-galactosaminyl-(N-acetylneuraminosyl)-D-galactosyl-D-glucosylceramide dianion + H2O -> N-acetylneuraminate + ganglioside GM1 in the cytosol. Sialidase, Cytosol (Neu2), encoded by WP_000871517.1.
- N-methylethanolaminium phosphate(1-) + S-Adenosyl-L-methionine <-> Phosphodimethylethanolamine + S-Adenosyl-L-homocysteine + 2 H+ in the cytosol. S-Adenosyl-L-Methionine:Methylethanolamine Phosphate N-Methyltransferase (EC 2.1.1.103), encoded by WP_000139046.1.
- Phosphodimethylethanolamine + S-Adenosyl-L-methionine <-> S-Adenosyl-L-homocysteine + choline phosphate(1-) in the cytosol. S-Adenosyl-L-Methionine:Phosphodimethylethanolamine N-Methyltransferase (EC 2.1.1.103), encoded by WP_000139046.1.
- H2O + sphingomyelin betaine -> choline phosphate(1-) + N-acylsphingosine + H+ in the cytosol. Sphingomyelin Phosphodiesterase (EC 3.1.4.12), encoded by ECDEC8C_RS29545.
- N-acylsphingosine + Phosphatidylcholine -> diglyceride + sphingomyelin betaine in the cytosol. Sphingomyelin Synthase (Homo Sapiens), encoded by WP_000461661.1.